One subsystem of SRR9206226.asm1 (Gibbons-Lab/2021_microbiome_course_data), a genome-scale metabolic model of an organism or community that the file does not name: 3 reactions and 7 genes.
The model file names no subsystems; reactions are grouped by the subsystem or pathway that their identifiers have in BiGG, VMH, KEGG or MetaCyc, so a group may be only a fragment of its pathway.

1. 3 hydroxyacyl CoA dehydratase  3 hydroxybutanoyl CoA, EC 4.2.1.150, 4.2.1.17, 4.2.1.55
   S 3 Hydroxybutyryl CoA ⇌ Crotonoyl-CoA + H2O  (cytosol)
   Genes: k141_21_243
   Rhea 26558, 26559; KEGG R03026; MetaNetX MNXR97883

2. 3 hydroxyacyl CoA dehydratase  3 hydroxydodecanoyl CoA, EC 4.2.1.17, 4.2.1.74
   (S)-3-Hydroxydodecanoyl-CoA ⇌ H2O + Trans Dodec 2 enoyl CoA  (cytosol)
   Genes: k141_21_243
   Rhea 31075, 31076; KEGG R04170; MetaNetX MNXR97890

3. B-ketoacyl synthetase (n-C14:0), EC 2.3.1.41
   Acetyl-CoA + 17 H+ + 6 Malonyl CoA + 12 NADPH → 6 CO2 + 7 CoA + 5 H2O + 12 NADP+ + Tetradecanoate (n-C14:0)  (cytosol)
   Genes: (k141_18_47 and k141_38_216 and k141_38_80 and k141_47_57 and k141_9_36) or (k141_14_134 and k141_18_47 and k141_38_216 and k141_38_80 and k141_47_57 and k141_9_36)
   MetaNetX MNXR100917

Subsystem: Lipids